Valine, leucine and isoleucine degradation in Coxiella burnetii RSA 331
Subsystem of 360115.5 (emmamglass/PATHGENN), a genome-scale metabolic model of Coxiella burnetii RSA 331. It holds 18 reactions and 14 genes.
The model file names no subsystems; reactions are grouped by the subsystem or pathway that their identifiers have in BiGG, VMH, KEGG or MetaCyc, so a group may be only a fragment of its pathway.
Identifiers like cbs:COXBURSA331_A0690 are KEGG genes, often of other species, which seem to stand in for this genome's matching genes.

1. (2S,3S)-3-hydroxy-2-methylbutanoyl-CoA:NAD+ oxidoreductase (rxn35545_c), EC 1.1.1.178, 1.1.1.35
   2-methyl-3-hydroxy-butyryl-CoA + NAD ⇌ 2-Methylacetoacetyl-CoA + NADH + H+  (cytosol)
   Genes: cbs:COXBURSA331_A0690 or bsj:UP17_03735

2. (S)-3-Hydroxyisobutyryl-CoA hydro-lyase (rxn02949_c), EC 4.2.1.17
   Methacrylyl-CoA + H2O ⇌ (S)-3-Hydroxyisobutyryl-CoA  (cytosol)
   Genes: cbs:COXBURSA331_A0690 or tmc:LMI_2021

3. 3-Hydroxy-2-methylpropanoate:NAD+ oxidoreductase (rxn35544_c), EC 1.1.1.31, 1.1.1.35
   (2R)-3-hydroxy-2-methylpropanoate + NAD ⇌ (2S)-2-methyl-3-oxopropanoate + NADH + H+  (cytosol)
   Genes: cbs:COXBURSA331_A0690 or cbs:COXBURSA331_A1018

4. Methylmalonate-Semialdehyde Dehydrogenase (Acylating) (rxn35548_c), EC 1.2.1.27
   NAD + CoA + (2S)-2-methyl-3-oxopropanoate ⇌ NADH + CO2 + Propionyl-CoA  (cytosol)
   Genes: cbu:CBU_0927 or cbd:CBUD_1147

5. Unsaturated Acyl-Coa Hydratase (rxn37861_c), EC 4.2.1.17
   2-methyl-3-hydroxy-butyryl-CoA ⇌ Tiglyl-CoA + H2O  (cytosol)
   Genes: cbs:COXBURSA331_A0690 or tmc:LMI_2021

6. L-Valine:NAD+ oxidoreductase(deaminating) (rxn01045_c), EC 1.4.1.-, 1.4.1.23, 1.4.1.9
   L-Valine + H2O + NAD ⇌ 3-Methyl-2-oxobutanoate + NADH + NH3 + H+  (cytosol)
   Genes: cbs:COXBURSA331_A0755

7. 3-methyl-2-oxobutanoate dehydrogenase (rxn35549_c), EC 1.2.4.4
   TPP + H+ + 3-Methyl-2-oxobutanoate ⇌ CO2 + 2-Methyl-1-hydroxypropyl-TPP  (cytosol)
   Genes: sta:STHERM_c19760

8. 3-methyl-2-oxobutanoate dehydrogenase, 2-Methyl-1-hydroxypropyl-ThPP transforming (rxn35551_c), EC 1.2.4.4
   2-Methyl-1-hydroxypropyl-TPP + Lipoamide ⇌ TPP + S-(2-Methylpropionyl)-dihydrolipoamide  (cytosol)
   Genes: sta:STHERM_c19760

9. 3-methyl-2-oxobutanoate dehydrogenase, 4-Methyl-2-oxopentanoate transforming (rxn35554_c), EC 1.2.4.4
   TPP + H+ + 4MOP ⇌ 3-Methyl-1-hydroxybutyl-TPP + CO2  (cytosol)
   Genes: sta:STHERM_c19760

10. 3-methyl-2-oxobutanoate dehydrogenase, 3-Methyl-2-oxopentanoate transforming (rxn35553_c), EC 1.2.4.4
   TPP + H+ + 3MOP ⇌ 2-Methyl-1-hydroxybutyl-TPP + CO2  (cytosol)
   Genes: sta:STHERM_c19760

11. Valine Transaminase (rxn38055_c), EC 2.6.1.42, 2.6.1.6
   2-Oxoglutarate + L-Valine ⇌ L-Glutamate + 3-Methyl-2-oxobutanoate  (cytosol)
   Genes: cbs:COXBURSA331_A0525

12. Isoleucine Transaminase (rxn38053_c), EC 2.6.1.42
   2-Oxoglutarate + L-Isoleucine ⇌ L-Glutamate + 3MOP  (cytosol)
   Genes: cbs:COXBURSA331_A0525

13. BRANCHED-CHAINAMINOTRANSFERLEU-RXN (rxn38054_c), EC 2.6.1.42, 2.6.1.6, 2.6.1.67
   2-Oxoglutarate + L-Leucine ⇌ L-Glutamate + 4MOP  (cytosol)
   Genes: cbs:COXBURSA331_A0525

14. L-leucine:NAD+ oxidoreductase(deaminating) (rxn00804_c), EC 1.4.1.9
   L-Leucine + H2O + NAD ⇌ 4MOP + NADH + NH3 + H+  (cytosol)
   Genes: cbs:COXBURSA331_A0755

15. Methylglutaconyl-Coa Hydratase (rxn32471_c), EC 4.2.1.18
   HMG-CoA ⇌ 3-Methylglutaconyl-CoA + H2O  (cytosol)
   Genes: cbu:CBU_0976 or bum:AXG89_06595

16. Isovaleryl-Coa Dehydrogenase (rxn27956_c), EC 1.3.8.4, 1.3.99.10, 1.3.99.3
   Isovaleryl-CoA + FAD ⇌ FADH2 + Dimethylacryloyl-CoA  (cytosol)
   Genes: cbu:CBU_0973

17. Enoyl-Coa Hydratase, 3-Hydroxyisovaleryl-Coa Forming (rxn35541_c), EC 4.2.1.17
   Dimethylacryloyl-CoA + H2O ⇌ 3-Hydroxyisovaleryl-CoA  (cytosol)
   Genes: cbs:COXBURSA331_A0690 or tmc:LMI_2021

18. Beta-Methylcrotonyl-Coa Carboxylase (rxn27997_c), EC 6.4.1.4
   ATP + H2CO3 + Dimethylacryloyl-CoA → ADP + Phosphate + H+ + 3-Methylglutaconyl-CoA  (cytosol)
   Genes: cbs:COXBURSA331_A0962 or cbu:CBU_0975